One subsystem of AGORA2 Haemophilus parainfluenzae T3T1, a genome-scale metabolic model of Haemophilus parainfluenzae T3T1, version 2.01: 4 reactions and 4 genes.
Reactions are grouped by the subsystem they have in other AGORA2 strains.

1. Adenine Phosphoribosyltransferase, EC 2.4.2.7, 2.4.2.8
   Adenine + 5-Phospho-alpha-D-ribose 1-diphosphate → AMP + Diphosphate  (cytoplasm)
   Genes: g.3441.peg.64

2. Guanine Phosphoribosyltransferase, EC 2.4.2.22, 2.4.2.7, 2.4.2.8
   Guanine + 5-Phospho-alpha-D-ribose 1-diphosphate → GMP + Diphosphate  (cytoplasm)
   Genes: g.3441.peg.285 or g.3441.peg.1018

3. Hypoxanthine Phosphoribosyltransferase (Hypoxanthine), EC 2.4.2.8
   Hypoxanthine + 5-Phospho-alpha-D-ribose 1-diphosphate → IMP + Diphosphate  (cytoplasm)
   Genes: g.3441.peg.285

4. uracil phosphoribosyltransferase, EC 2.4.2.9
   5-Phospho-alpha-D-ribose 1-diphosphate + uracil → Diphosphate + UMP  (cytoplasm)
   Genes: unknown gene and g.3441.peg.415

Subsystem: Nucleotide salvage pathway